One subsystem of bin_51_operams (gzampieri/coco_paper), a genome-scale metabolic model of an organism or community that the file does not name: 3 reactions and 1 gene.
The model file names no subsystems; reactions are grouped by the subsystem or pathway that their identifiers have in BiGG, VMH, KEGG or MetaCyc, so a group may be only a fragment of its pathway.

reaction | equation | compartment | EC | gene rule | PMID
Mannase | H2O + Mannotetraose => D-Mannose + Mannotriose (beta-1,4) | cytosol | - | bin_51_operams__3_139 | -
Mannase | H2O + Mannotriose (beta-1,4) => D-Mannose + Mannobiose (beta-1,4) | cytosol | - | bin_51_operams__3_139 | -
Mannase | H2O + Mannobiose (beta-1,4) => 2 D-Mannose | cytosol | - | bin_51_operams__3_139 | -

Subsystem: Mannan Metabolism